Cardiolipin Biosynthesis CL(i-12:0/a-17:0/i-19:0/i-13:0)[rac] (SMP0420287)

Organism: Mus musculus
Category: Metabolite Pathway / Metabolic

Description:
Cardiolipin (CL) is an important component of the inner mitochondrial membrane where it constitutes about 20% of the total lipid composition. It is essential for the optimal function of numerous enzymes that are involved in mitochondrial energy metabolism (Wikipedia). Cardiolipin biosynthesis occurs mainly in the mitochondria, but there also exists an alternative synthesis route for CDP-diacylglycerol that takes place in the endoplasmic reticulum. This second route may supplement this pathway. All membrane-localized enzymes are coloured dark green in the image. First, dihydroxyacetone phosphate (or glycerone phosphate) from glycolysis is used by the cytosolic enzyme glycerol-3-phosphate dehydrogenase [NAD(+)] to synthesize sn-glycerol 3-phosphate. Second, the mitochondrial outer membrane enzyme glycerol-3-phosphate acyltransferase esterifies an acyl-group to the sn-1 position of sn-glycerol 3-phosphate to form 1-acyl-sn-glycerol 3-phosphate (lysophosphatidic acid or LPA). Third, the enzyme 1-acyl-sn-glycerol-3-phosphate acyltransferase converts LPA into phosphatidic acid (PA or 1,2-diacyl-sn-glycerol 3-phosphate) by esterifying an acyl-group to the sn-2 position of the glycerol backbone. PA is then transferred to the inner mitochondrial membrane to continue cardiolipin synthesis. Fourth, magnesium-dependent phosphatidate cytidylyltransferase catalyzes the conversion of PA into CDP-diacylglycerol. Fifth, CDP-diacylglycerol--glycerol-3-phosphate 3-phosphatidyltransferase synthesizes phosphatidylglycerophosphate (PGP). Sixth, phosphatidylglycerophosphatase and protein-tyrosine phosphatase dephosphorylates PGP to form phosphatidylglycerol (PG). Last, cardiolipin synthase catalyzes the synthesis of cardiolipin by transferring a phosphatidyl group from a second CDP-diacylglycerol to PG. It requires a divalent metal cation cofactor.

References:
PMID 3027100, PMID 3755721, PMID 3015943, PMID 1721057, PMID 16682971, PMID 16141072